One subsystem of 2702.166 (emmamglass/bacterialvaginosis_interactions), a genome-scale metabolic model of Gardnerella vaginalis: 7 reactions and 4 genes.
The model file names no subsystems; reactions are grouped by the subsystem or pathway that their identifiers have in BiGG, VMH, KEGG or MetaCyc, so a group may be only a fragment of its pathway.
Identifiers like gvh:HMPREF9231_0993 are KEGG genes, often of other species, which seem to stand in for this genome's matching genes.

- 1-4-Dihydroxy-2-naphthoate + Phytyl diphosphate -> Demethylphylloquinone + CO2 + PPi + 2 H+ in the cytosol. rxn04673 (EC 2.5.1.-), encoded by gvh:HMPREF9231_0993.
- S-Adenosyl-L-methionine + Demethylphylloquinone -> Vitamin K1 + S-Adenosyl-homocysteine + H+ in the cytosol. rxn04674 (EC 2.1.1.163), encoded by limn:HKT17_03515.
- 2-Polyprenyl-6-methoxy-1,4-benzoquinone + S-Adenosyl-L-methionine <-> 2-Polyprenyl-3-methyl-6-methoxy-1,4-benzoquinone + S-Adenosyl-homocysteine + H+ in the cytosol. R08774 (EC 2.1.1.201), encoded by limn:HKT17_03515.
- S-Adenosyl-L-methionine + 2dmmq7 <-> mql7 + S-Adenosyl-homocysteine + H+ in the cytosol. S-Adenosyl-L-Methione:Demethylmenaquinone Methyltransferase (EC 2.1.1.163), encoded by limn:HKT17_03515.
- Demethylmenaquinol + S-Adenosyl-L-methionine <-> Menaquinol + S-Adenosyl-homocysteine + H+ in the cytosol. S-adenosyl-L-methione:demethylmenaquinol methyltransferase (EC 2.1.1.163), encoded by limn:HKT17_03515.
- L-Tyrosine + 2-Oxoglutarate <-> L-Glutamate + p-hydroxyphenylpyruvate in the cytosol. Tyrosine Transaminase (EC 2.6.1.1, 2.6.1.5, 2.6.1.57), encoded by gvg:HMPREF0421_21299 or gvg:HMPREF0421_20325.
- 2-Octaprenyl-6-methoxy-1,4-benzoquinone + S-Adenosyl-L-methionine -> 2-Octaprenyl-3-methyl-6-methoxy-1,4-benzoquinone + S-Adenosyl-homocysteine + H+ in the cytosol. rxn03397_c (EC 2.1.1.201), encoded by limn:HKT17_03515.

Subsystem: Ubiquinone and other terpenoid-quinone biosynthesis